One subsystem of Path2Models BMID000000140472, a genome-scale metabolic model of Staphylococcus aureus (strain USA300 / TCH1516): 1 reaction and 1 gene.
The model assigns no subsystems; reactions are grouped by the KEGG pathway of their KEGG reaction, so a group may be only a fragment of its pathway. Arrows are two-way because the pipeline did not curate directions.

1. farnesyl-diphosphate:farnesyl-diphosphate farnesyltransferase, EC 2.5.1.-, 2.5.1.103, 2.5.1.21, 2.5.1.96
   2 Farnesyl diphosphate <=> diphosphate(3-) + presqualene diphosphate  (intracellular)
   Genes: USA300HOU_2557

Subsystem: Sesquiterpenoid and triterpenoid biosynthesis